C5-Branched dibasic acid metabolism - Streptomyces lydicus 103
KEGG pathway slc00660
Organism: Streptomyces lydicus 103 (Prokaryotes > Bacteria > Actinomycetota > Streptomyces)
Projected from a reference pathway through KEGG orthologs, so not all of it need apply to this organism.
Class: Metabolism > Carbohydrate metabolism

[Isoleucine biosynthesis, pyruvate => 2-oxobutanoate (module M00535, partly present)]
1) Pyruvate => (R)-2-Methylmalate. Reaction R07399. No gene is listed for this step.
2) (R)-2-Methylmalate <=> 2-Methylmaleate. (R)-2-Methylmalate <=> 2-Methylmaleate + H2O (R03896, EC 4.2.1.35). Catalysed by 3-isopropylmalate/(R)-2-methylmalate dehydratase large subunit: SL103_28085; 3-isopropylmalate/(R)-2-methylmalate dehydratase small subunit: SL103_28080.
3) 2-Methylmaleate <=> D-erythro-3-Methylmalate. 2-Methylmaleate + H2O <=> D-erythro-3-Methylmalate (R03898, EC 4.2.1.35). Catalysed by 3-isopropylmalate/(R)-2-methylmalate dehydratase large subunit: SL103_28085; 3-isopropylmalate/(R)-2-methylmalate dehydratase small subunit: SL103_28080.
4) D-erythro-3-Methylmalate <=> 2-Oxobutanoate. 2-Oxobutanoate + CO2 + NADH + H+ <=> D-erythro-3-Methylmalate + NAD+ (R00994, EC 1.1.1.85). Catalysed by 3-isopropylmalate dehydrogenase: SL103_28250.

[Further reactions]
* Pyruvate => (S)-2-Acetolactate. (S)-2-Acetolactate + CO2 <=> 2 Pyruvate (R00226, EC 2.2.1.6). Catalysed by acetolactate synthase I/II/III large subunit: SL103_00675, SL103_05465, SL103_17515, SL103_28310; acetolactate synthase I/III small subunit: SL103_28305.
* L-threo-3-Methylaspartate <=> L-Glutamate (R00262, EC 5.4.99.1). Catalysed by methylaspartate mutase sigma subunit: SL103_12535; methylaspartate mutase epsilon subunit: SL103_12540.
* Propanoyl-CoA + Glyoxylate <=> L-erythro-3-Methylmalyl-CoA (R00934, EC 4.1.3.24). Catalysed by malyl-CoA/(S)-citramalyl-CoA lyase: SL103_17980.
* Itaconate <=> Itaconyl-CoA. ATP + Itaconate + CoA <=> ADP + Orthophosphate + Itaconyl-CoA (R02404, EC 6.2.1.5). Catalysed by succinyl-CoA synthetase alpha subunit: SL103_31670; succinyl-CoA synthetase beta subunit: SL103_31675.
* Itaconyl-CoA <=> Itaconate. Succinyl-CoA + Itaconate <=> Succinate + Itaconyl-CoA (R02407, EC 2.8.3.-). Catalysed by itaconate CoA-transferase: SL103_16240.
* (3S)-Citramalyl-CoA <=> Pyruvate. (3S)-Citramalyl-CoA <=> Acetyl-CoA + Pyruvate (R00237, EC 4.1.3.25). Catalysed by malyl-CoA/(S)-citramalyl-CoA lyase: SL103_17980.
* (S)-2-Methylmalate <=> (3S)-Citramalyl-CoA. Succinyl-CoA + (S)-2-Methylmalate <=> Succinate + (3S)-Citramalyl-CoA (R03154, EC 2.8.3.22). Catalysed by itaconate CoA-transferase: SL103_16240.

[Compounds on the reference map, across all species]
Pyruvate; Acetyl-CoA; L-Glutamate; 2-Oxoglutarate; Acetate; Glyoxylate; Propanoyl-CoA; 2-Oxobutanoate; cis-Aconitate; Itaconate; Itaconyl-CoA; 4-Methylene-L-glutamate; (R)-Acetoin; (3S)-Citramalyl-CoA; 4-Methylene-L-glutamine; Mesaconate; 2-Methylmaleate; trans-Aconitate; (R)-2-Methylmalate; (S)-2-Methylmalate; 2-Hydroxyglutarate; Propanoyl phosphate; L-threo-3-Methylaspartate; (S)-2-Acetolactate; L-erythro-3-Methylmalyl-CoA; 2-Methylfumaryl-CoA; L-threo-3-Methylmalate; Methyloxaloacetate; D-threo-3-Methylmalate; D-erythro-3-Methylmalate; Parapyruvate; 4-Hydroxy-4-methylglutamate; 4-Methylene-2-oxoglutarate; 4-Methyl-L-glutamate; 2-Hydroxyparaconate

[Related pathways]
* Glycolysis / Gluconeogenesis; Citrate cycle (TCA cycle); Alanine, aspartate and glutamate metabolism; Valine, leucine and isoleucine biosynthesis; Pyruvate metabolism; Propanoate metabolism; Nicotinate and nicotinamide metabolism
